AGORA2 Ruminiclostridium sp KB18: Purine synthesis
Organism: Ruminiclostridium sp KB18
11 reactions and 10 genes.

1. adenylsuccinate lyase, EC 4.3.2.2
   N6-(1,2-Dicarboxyethyl)-AMP <=> AMP + Fumarate  (cytosol)
   Genes: A4V00_RS14630
   Rhea 16856; KEGG R01083; MetaNetX MNXR95493

2. adenylosuccinate lyase, EC 4.3.2.2
   (S)-2-[5-Amino-1-(5-phospho-D-ribosyl)imidazole-4-carboxamido]succinate <=> 5-Amino-1-(5-Phospho-D-ribosyl)imidazole-4-carboxamide + Fumarate  (cytosol)
   Genes: A4V00_RS14630
   MetaNetX MNXR95494

3. Phosphoribosylaminoimidazolecarboxamide Formyltransferase, EC 2.1.2.3
   10-Formyltetrahydrofolate + 5-Amino-1-(5-Phospho-D-ribosyl)imidazole-4-carboxamide <=> 5-Formamido-1-(5-phospho-D-ribosyl)imidazole-4-carboxamide + 5,6,7,8-Tetrahydrofolate  (cytosol)
   Genes: A4V00_RS17170 and A4V00_RS17170
   Rhea 22195; KEGG R04560; MetaNetX MNXR95639

4. IMP Cyclohydrolase, EC 2.1.2.3, 3.5.4.10
   H2O + IMP <=> 5-Formamido-1-(5-phospho-D-ribosyl)imidazole-4-carboxamide  (cytosol)
   Genes: A4V00_RS17170 and A4V00_RS17170
   Rhea 18448; KEGG R01127; MetaNetX MNXR100783

5. Glutamine Phosphoribosyldiphosphate Amidotransferase, EC 2.4.2.14
   L-glutamine + H2O + 5-Phospho-alpha-D-ribose 1-diphosphate => L-glutamate + Diphosphate + 5-Phospho-beta-D-ribosylamine  (cytosol)
   Genes: A4V00_RS03790 or A4V00_RS15555
   Rhea 14908; KEGG R01072; MetaNetX MNXR100287

6. phosphoribosylglycinamide synthetase, EC 6.3.4.13
   ATP + Glycine + 5-Phospho-beta-D-ribosylamine => ADP + N1-(5-Phospho-D-ribosyl)glycinamide + H+ + phosphate  (cytosol)
   Genes: A4V00_RS17160
   MetaNetX MNXR69784

7. phosphoribosylglycinamide formyltransferase, irreversible, EC 2.1.2.2
   10-Formyltetrahydrofolate + N1-(5-Phospho-D-ribosyl)glycinamide => N2-Formyl-N1-(5-phospho-D-ribosyl)glycinamide + H+ + 5,6,7,8-Tetrahydrofolate  (cytosol)
   Genes: A4V00_RS17180
   MetaNetX MNXR2551

8. Phosphoribosylformylglycinamidine Synthase, EC 6.3.5.3
   ATP + N2-Formyl-N1-(5-phospho-D-ribosyl)glycinamide + L-glutamine + H2O => ADP + 2-(Formamido)-N1-(5-phospho-D-ribosyl)acetamidine + L-glutamate + H+ + phosphate  (cytosol)
   Genes: unknown gene and A4V00_RS09380 and A4V00_RS09380
   MetaNetX MNXR103165

9. phosphoribosylaminoimidazole synthase, EC 6.3.3.1
   ATP + 2-(Formamido)-N1-(5-phospho-D-ribosyl)acetamidine => ADP + 5-amino-1-(5-phospho-D-ribosyl)imidazole + 2 H+ + phosphate  (cytosol)
   Genes: A4V00_RS17185
   MetaNetX MNXR103157

10. Phosphoribosylaminoimidazole carboxylase, EC 4.1.1.21
   5-amino-1-(5-phospho-D-ribosyl)imidazole + ATP + Bicarbonate => 5-amino-1-(5-phospho-D-ribosyl)imidazole-4-carboxylate + ADP + H+ + phosphate  (cytosol)
   Genes: unknown gene and A4V00_RS17195
   MetaNetX MNXR79878

11. phosphoribosylaminoimidazolesuccinocarboxamide synthase, EC 6.3.2.6
   5-amino-1-(5-phospho-D-ribosyl)imidazole-4-carboxylate + L-aspartate + ATP => (S)-2-[5-Amino-1-(5-phospho-D-ribosyl)imidazole-4-carboxamido]succinate + ADP + H+ + phosphate  (cytosol)
   Genes: A4V00_RS08420
   MetaNetX MNXR103158

Genes: A4V00_RS14630, A4V00_RS17170, A4V00_RS17195, A4V00_RS17180, A4V00_RS03790, A4V00_RS15555, A4V00_RS17160, A4V00_RS17185, A4V00_RS08420, A4V00_RS09380